ARGSYN-SUCC-PWY in an organism or community that the file does not name
Subsystem of TRUNC_100 (petemeng/metagenomics-best-practices), a genome-scale metabolic model of an organism or community that the file does not name. It holds 5 reactions and 5 genes.

1. hydrogen-carbonate:L-glutamine amido-ligase (ADP-forming, carbamate-phosphorylating) (rxn00414_c0), EC 6.3.5.5
   H2O + 2 ATP + L-Glutamine + H2CO3 -> 2 H+ + 2 ADP + Phosphate + Carbamoylphosphate + L-Glutamate  (cytosol)
   Genes: TRUNC_100__k141_45374_31 and TRUNC_100__k141_45374_32

2. N2-succinyl-L-ornithine:2-oxoglutarate 5-aminotransferase (rxn02944_c0), EC 2.6.1.81
   2-Oxoglutarate + N2-Succinyl-L-ornithine <-> L-Glutamate + N-Succinyl-L-glutamate 5-semialdehyde  (cytosol)
   Genes: TRUNC_100__k141_50134_84

3. L-Citrulline:L-aspartate ligase (AMP-forming) (rxn01434_c0), EC 6.3.4.5
   ATP + L-Aspartate + Citrulline -> 2 H+ + AMP + PPi + L-Argininosuccinate  (cytosol)
   Genes: TRUNC_100__k141_50134_86

4. 2-(Nomega-L-arginino)succinate arginine-lyase (fumarate-forming) (rxn00802_c0), EC 4.3.2.1
   L-Argininosuccinate <-> Fumarate + L-Arginine  (cytosol)
   Genes: TRUNC_100__k141_32645_28

5. rxn07456 (rxn07456_c0), EC 6.3.5.5
   NH3 + 2 ATP + H2CO3 -> 2 H+ + 2 ADP + Phosphate + Carbamoylphosphate  (cytosol)
   Genes: TRUNC_100__k141_45374_31 and TRUNC_100__k141_45374_32